Path2Models BMID000000141382: Biosynthesis of ansamycins
Organism: Corynebacterium urealyticum (strain ATCC 43042 / DSM 7109)
1 reaction and 1 gene.
The model assigns no subsystems; reactions are grouped by the KEGG pathway of their KEGG reaction, so a group may be only a fragment of its pathway. Arrows are two-way because the pipeline did not curate directions.

- sedoheptulose 7-phosphate(2-) + 1-deoxy-1-imino-D-erythrose 4-phosphate <=> 3-amino-3-deoxy-D-fructose 6-phosphate + D-ribose 5-phosphate in the intracellular. sedoheptulose-7-phosphate:D-glyceraldehyde-3-phosphate glycolaldehydetransferase (EC 2.2.1.-, 2.2.1.1), encoded by cur_0999.